One subsystem of Fusobacterium nucleatum subsp nucleatum ATCC 25586 (Bhagyasri20/ScRNA_seq), a genome-scale metabolic model of Fusobacterium nucleatum: 8 reactions and 11 genes.
The model file names no subsystems; reactions are grouped by the subsystem or pathway that their identifiers have in BiGG, VMH, KEGG or MetaCyc, so a group may be only a fragment of its pathway.

1. L-Alanine Transaminase, EC 2.6.1.2
   2-Oxoglutarate + L-alanine <=> L-glutamate + Pyruvate  (cytosol)
   Genes: 469604.7.605.peg or 469604.7.606.peg

2. Aspartate Transaminase, EC 2.6.1.1
   2-Oxoglutarate + L-aspartate <=> L-glutamate + Oxaloacetate  (cytosol)
   Genes: 469604.7.1429.peg or 469604.7.1431.peg or 469604.7.913.peg

3. Alanine Racemase, EC 5.1.1.1
   L-alanine <=> D-alanine  (cytosol)
   Genes: 469604.7.45.peg or 469604.7.1998.peg

4. D-alanine--D-alanine ligase (EC 6.3.2.4)
   2 D-alanine + ATP-energy => ADP + D-Alanyl-D-alanine + H+ + phosphate  (cytosol)
   Genes: 68766.4.peg.1803

5. Asparagine synthetase, EC 6.3.1.1, 6.3.5.4
   L-aspartate + ATP-energy + Ammonium => AMP + L-asparagine + H+ + Diphosphate  (cytosol)
   Genes: 469604.7.261.peg

6. L-Asparagine Amidohydrolase / Cyanoamino Acid Metabolism / Nitrogen Metabolism Ec:3.5.1.1 Ec:3.5.1.38
   L-asparagine + H2O => L-aspartate + Ammonium  (cytosol)
   Genes: 469604.7.236_16.peg

7. L-aspartase, EC 4.3.1.1
   L-aspartate => Fumarate + Ammonium  (cytosol)

8. L-aspartate oxidase, EC 1.4.3.16, 1.4.3.2
   L-aspartate + H2O + O2 => Hydrogen peroxide + Ammonium + Oxaloacetate  (cytosol)
   Genes: 68766.4.peg.2159

Genes: 469604.7.605.peg, 469604.7.606.peg, 469604.7.261.peg, 68766.4.peg.1803, 469604.7.45.peg, 469604.7.1998.peg, 469604.7.1429.peg, 469604.7.1431.peg, 469604.7.913.peg, 469604.7.236_16.peg, 68766.4.peg.2159

Subsystem: Alanine and Aspartate Metabolism